Pathway: Biosynthesis of secondary metabolites - Candidatus Nasuia deltocephalinicola
KEGG pathway ndl01110
Organism: Candidatus Nasuia deltocephalinicola (Prokaryotes > Bacteria > Betaproteobacteria > Nasuia)
The steps and any description are KEGG's general ones. This genome's genes are matched to them by orthology.
Only part of this genome's gene assignments is listed here.
Class: Pathway map

[Histidine biosynthesis, PRPP => histidine (module M00026, partly present)]
1. 5-Phospho-alpha-D-ribose 1-diphosphate <=> 1-(5-Phospho-D-ribosyl)-ATP. 1-(5-Phospho-D-ribosyl)-ATP + Diphosphate <=> ATP + 5-Phospho-alpha-D-ribose 1-diphosphate (R01071, EC 2.4.2.17). Catalysed by ATP phosphoribosyltransferase: hisG (NASALF_001).
2. 1-(5-Phospho-D-ribosyl)-ATP <=> Phosphoribosyl-AMP. Reaction R04035.
3. Phosphoribosyl-AMP <=> 5-(5-Phospho-D-ribosylaminoformimino)-1-(5-phosphoribosyl)-imidazole-4-carboxamide. Phosphoribosyl-AMP + H2O <=> 5-(5-Phospho-D-ribosylaminoformimino)-1-(5-phosphoribosyl)-imidazole-4-carboxamide (R04037, EC 3.5.4.19). Catalysed by phosphoribosyl-AMP cyclohydrolase: hisI (NASALF_007).
4. 5-(5-Phospho-D-ribosylaminoformimino)-1-(5-phosphoribosyl)-imidazole-4-carboxamide <=> N-(5'-Phospho-D-1'-ribulosylformimino)-5-amino-1-(5''-phospho-D-ribosyl)-4-imidazolecarboxamide (R04640, EC 5.3.1.16). Catalysed by phosphoribosylformimino-5-aminoimidazole carboxamide ribotide isomerase: hisA (NASALF_005).
5. N-(5'-Phospho-D-1'-ribulosylformimino)-5-amino-1-(5''-phospho-D-ribosyl)-4-imidazolecarboxamide <=> D-erythro-1-(Imidazol-4-yl)glycerol 3-phosphate. N-(5'-Phospho-D-1'-ribulosylformimino)-5-amino-1-(5''-phospho-D-ribosyl)-4-imidazolecarboxamide + L-Glutamine <=> D-erythro-1-(Imidazol-4-yl)glycerol 3-phosphate + 1-(5'-Phosphoribosyl)-5-amino-4-imidazolecarboxamide + L-Glutamate (R04558, EC 4.3.2.10). Catalysed by imidazole glycerol-phosphate synthase subunit HisF: hisF (NASALF_006); imidazole glycerol-phosphate synthase subunit HisH: hisH (NASALF_004).
6. D-erythro-1-(Imidazol-4-yl)glycerol 3-phosphate <=> 3-(Imidazol-4-yl)-2-oxopropyl phosphate. D-erythro-1-(Imidazol-4-yl)glycerol 3-phosphate <=> 3-(Imidazol-4-yl)-2-oxopropyl phosphate + H2O (R03457, EC 4.2.1.19). Catalysed by imidazoleglycerol-phosphate dehydratase: hisB (NASALF_003).
7. 3-(Imidazol-4-yl)-2-oxopropyl phosphate <=> L-Histidinol phosphate. L-Histidinol phosphate + 2-Oxoglutarate <=> 3-(Imidazol-4-yl)-2-oxopropyl phosphate + L-Glutamate (R03243, EC 2.6.1.9). Catalysed by histidinol-phosphate aminotransferase: hisC (NASALF_120).
8. L-Histidinol phosphate <=> L-Histidinol. Reaction R03013.
9. L-Histidinol <=> L-Histidinal. L-Histidinol + NAD+ <=> L-Histidinal + NADH + H+ (R03012, EC 1.1.1.23). Catalysed by histidinol dehydrogenase: hisD (NASALF_002).
10. L-Histidinal <=> L-Histidine. L-Histidinal + H2O + NAD+ <=> L-Histidine + NADH + H+ (R01163, EC 1.1.1.23). Catalysed by histidinol dehydrogenase: hisD.

[Further reactions]
  6,7-Dimethyl-8-(D-ribityl)lumazine <=> Riboflavin. 2 6,7-Dimethyl-8-(D-ribityl)lumazine <=> Riboflavin + 5-Amino-6-(1-D-ribitylamino)uracil (R00066, EC 2.5.1.9). Catalysed by riboflavin synthase: ribC (NASALF_157).
  Phenylpyruvate <=> L-Phenylalanine. L-Phenylalanine + 2-Oxoglutarate <=> Phenylpyruvate + L-Glutamate (R00694, EC 2.6.1.9). Catalysed by histidinol-phosphate aminotransferase: hisC.
  L-Tyrosine <=> 3-(4-Hydroxyphenyl)pyruvate. L-Tyrosine + 2-Oxoglutarate <=> 3-(4-Hydroxyphenyl)pyruvate + L-Glutamate (R00734, EC 2.6.1.9). Catalysed by histidinol-phosphate aminotransferase: hisC.
  L-Homocysteine <=> L-Methionine. 5-Methyltetrahydropteroyltri-L-glutamate + L-Homocysteine <=> Tetrahydropteroyltri-L-glutamate + L-Methionine (R04405, EC 2.1.1.14). Catalysed by 5-methyltetrahydropteroyltriglutamate--homocysteine methyltransferase: metE (NASALF_081).
  2-Phospho-D-glycerate <=> 3-Phospho-D-glycerate (R01518, EC 5.4.2.11). Catalysed by 2,3-bisphosphoglycerate-dependent phosphoglycerate mutase: gpmA (NASALF_057).
